AGORA2 Helicobacter pylori Sat464: Lipopolysaccharide biosynthesis
Organism: Helicobacter pylori Sat464
31 reactions and 20 genes.
Reactions are grouped by the subsystem they have in other AGORA2 strains.

- D-Arabinose 5-phosphate + Water + Phosphoenolpyruvate <=> 3-Deoxy-D-manno-octulosonate 8-phosphate + hydrogenphosphate in the cytoplasm. 3-deoxy-D-manno-octulosonic-acid 8-phosphate synthease, reversible (EC 2.5.1.55), encoded by HPSAT_RS00015. MetaNetX MNXR3176.
- Water + 3-Deoxy-D-manno-octulosonate 8-phosphate => 3-Deoxy-D-manno-2-octulosonate + hydrogenphosphate in the cytoplasm. 3-deoxy-manno-octulosonate-8-phosphatase (EC 3.1.3.45), encoded by HPSAT_RS07495 or WP_000593768.1. MetaNetX MNXR3175.
- CTP + 3-Deoxy-D-manno-2-octulosonate => CMP-3-deoxy-D-manno-octulosonate + Diphosphate in the cytoplasm. 3-deoxy-manno-octulosonate cytidylyltransferase (EC 2.7.7.38), encoded by HPSAT_RS01105 or HPSAT_RS01035 or WP_000656911.1. MetaNetX MNXR69298.
- CMP-3-deoxy-D-manno-octulosonate + KDO-lipid IV(A) <=> CMP + proton + KDO(2)-lipid IV(A) in the cytoplasm. 3-deoxy-D-manno-octulosonic acid transferase (EC 2.4.99.13), no gene assigned. MetaNetX MNXR3620.
- Dodecanoyl-ACP (n-C12:0ACP) + KDO(2)-lipid IV(A) => acyl carrier protein + KDO(2)-lipid IV(A) with laurate in the cytoplasm. Endotoxin Synthesis (lauroyl transferase) (EC 2.3.1.-), encoded by HPSAT_RS01355. MetaNetX MNXR37169.
- KDO(2)-lipid IV(A) with laurate + Myristoyl-ACP (n-C14:0ACP) => acyl carrier protein + KDO(2)-lipid (A) in the cytoplasm. Endotoxin Synthesis (myristoyl transferase) (EC 2.3.1.-), no gene assigned. MetaNetX MNXR26675.
- ADP-L-glycero-D-manno-heptose + KDO(2)-lipid (A) => ADP + proton + heptosyl-kdo2-lipidA in the cytoplasm. heptosyltransferase I (LPS core synthesis) (EC 2.4.1.-), encoded by WP_000684667.1 or HPSAT_RS01350. MetaNetX MNXR2941.
- ADP-L-glycero-D-manno-heptose + heptosyl-kdo2-lipidA => ADP + proton + heptosyl-heptosyl-kdo2-lipidA in the cytoplasm. heptosyltransferase II (LPS core synthesis) (EC 2.4.1.-), encoded by HPSAT_RS05580 or HPSAT_RS06060. MetaNetX MNXR2942.
- ATP + heptosyl-heptosyl-kdo2-lipidA => ADP + proton + phospho-heptosyl-heptosyl-kdo2-lipidA in the cytoplasm. LPS heptose kinase I (LPS core synthesis) (EC 2.7.1.166), no gene assigned. MetaNetX MNXR69227.
- ADP-L-glycero-D-manno-heptose + phospho-heptosyl-heptosyl-kdo2-lipidA => ADP + proton + heptosyl-phospho-heptosyl-heptosyl-kdo2-lipidA in the cytoplasm. heptosyltransferase III (LPS core synthesis) (EC 2.4.1.-), no gene assigned. MetaNetX MNXR83108.
- ATP + heptosyl-phospho-heptosyl-heptosyl-kdo2-lipidA => ADP + proton + phospho-heptosyl-phospho-heptosyl-heptosyl-kdo2-lipidA in the cytoplasm. LPS heptose kinase II (LPS core synthesis) (EC 2.7.1.167), no gene assigned. MetaNetX MNXR69228.
- CMP-3-deoxy-D-manno-octulosonate + phospho-heptosyl-phospho-heptosyl-heptosyl-kdo2-lipidA => CMP + proton + kdo-phospho-heptosyl-phospho-heptosyl-heptosyl-kdo2-lipidA in the cytoplasm. 3-deoxy-D-manno-octulosonic acid transferase III (LPS core biosynthesis) (EC 2.4.99.12), no gene assigned. MetaNetX MNXR69478.
- dTDP-L-rhamnose + kdo-phospho-heptosyl-phospho-heptosyl-heptosyl-kdo2-lipidA => dTDP + proton + inner core oligosaccharide lipid A (E coli) in the cytoplasm. rhamnosyltransferase I (LPS core biosynthesis) (EC 2.4.1.-), no gene assigned. MetaNetX MNXR94267.
- inner core oligosaccharide lipid A (E coli) + UDPglucose => glucosyl-inner core oligosaccharide lipid A + proton + UDP in the cytoplasm. glucosyltransferase I (LPS core synthesis) (EC 2.4.1.-), no gene assigned. MetaNetX MNXR94192.
- glucosyl-inner core oligosaccharide lipid A + UDPglucose => galactosyl-glucosyl-inner core oligosaccharide lipid A + proton + UDP in the cytoplasm. galactosyltransferase I (LPS core synthesis) (EC 2.4.1.-), no gene assigned. MetaNetX MNXR69104.
- galactosyl-glucosyl-inner core oligosaccharide lipid A + UDPglucose => glucosyl-galactosyl-glucosyl-inner core oligosaccharide lipid A + proton + UDP in the cytoplasm. glucosyltransferase II (LPS core synthesis) (EC 2.4.1.-), no gene assigned. MetaNetX MNXR69158.
- glucosyl-galactosyl-glucosyl-inner core oligosaccharide lipid A + UDPglucose => glucosyl-glucosyl-galactosyl-glucosyl-inner core oligosaccharide lipid A + proton + UDP in the cytoplasm. glucosyltransferase III (LPS core synthesis) (EC 2.4.1.-), no gene assigned. MetaNetX MNXR69159.
- ADP-L-glycero-D-manno-heptose + glucosyl-glucosyl-galactosyl-glucosyl-inner core oligosaccharide lipid A => ADP + core oligosaccharide lipid A + proton in the cytoplasm. heptosyltransferase IV (LPS core synthesis) (EC 2.4.1.56), no gene assigned. MetaNetX MNXR83109.
- CMP-3-deoxy-D-manno-octulosonate + 2,3,23-Tetrakis(beta-hydroxymyristoyl)-D-glucosaminyl-1,6-beta-D-glucosamine 1,4-bisphosphate => CMP + proton + KDO-lipid IV(A) in the cytoplasm. 3-deoxy-D-manno-octulosonic acid transferase (EC 2.4.99.12), no gene assigned. MetaNetX MNXR3619.
- D-Arabinose + Pyruvate => 3-Deoxy-D-manno-2-octulosonate in the cytoplasm. 3-Deoxy-D-manno-octulosonate synthase (EC 4.1.2.23), no gene assigned. MetaNetX MNXR7083.
- Sedoheptulose 7-phosphate <=> D-Glycero-D-manno-heptose 7-phosphate in the cytoplasm. sedoheptulose 7-phosphate isomerase (reversible) (EC 5.3.1.-), no gene assigned. MetaNetX MNXR19002.
- ATP + D-Glycero-D-manno-heptose 7-phosphate => ADP + D-Glycero-D-manno-heptose 1,7-bisphosphate + proton in the cytoplasm. D-glycero-D-manno-heptose 7-phosphate kinase (EC 2.7.1.167, 2.7.7.70), no gene assigned. MetaNetX MNXR58824.
- D-Glycero-D-manno-heptose 1,7-bisphosphate + Water => D-Glycero-D-manno-heptose 1-phosphate + hydrogenphosphate in the cytoplasm. D-glycero-D-manno-heptose 1,7-bisphosphate phosphatase (EC 3.1.3.82, 3.1.3.83), encoded by HPSAT_RS02390. MetaNetX MNXR2786.
- ATP + D-Glycero-D-manno-heptose 1-phosphate + proton => ADP-D-glycero-D-manno-heptose + Diphosphate in the cytoplasm. D-glycero-D-manno-hepose 1-phosphate adenyltransferase (EC 2.7.1.167, 2.7.7.70), no gene assigned. MetaNetX MNXR74523.
- ADP-D-glycero-D-manno-heptose => ADP-L-glycero-D-manno-heptose in the cytoplasm. ADP-D-glycero-D-manno-heptose epimerase (EC 5.1.3.20), encoded by HPSAT_RS02395. MetaNetX MNXR74422.
- dTDP-4-dehydro-6-deoxy-L-mannose(2-) + proton + Nicotinamide adenine dinucleotide phosphate - reduced <=> dTDP-L-rhamnose + Nicotinamide adenine dinucleotide phosphate in the cytoplasm. dTDP-4-dehydrorhamnose reductase, reversible (EC 1.1.1.133), no gene assigned. MetaNetX MNXR69950.
- Water + UDP-3-O-(3-hydroxytetradecanoyl)-N-acetylglucosamine => Acetate + UDP-3-O-(3-hydroxytetradecanoyl)-D-glucosamine in the cytoplasm. UDP-3-O-acetylglucosamine deacetylase (EC 3.5.1.108), encoded by HPSAT_RS01945 or WP_000815247.1. MetaNetX MNXR56025.
- (R)-3-Hydroxytetradecanoyl-[acyl-carrier protein] + UDP-3-O-(3-hydroxytetradecanoyl)-D-glucosamine => acyl carrier protein + proton + UDP-2,3-bis(3-hydroxytetradecanoyl)glucosamine in the cytoplasm. UDP-3-O-(3-hydroxymyristoyl)glucosamine acyltransferase (EC 2.3.1.191), encoded by HPSAT_RS00940. MetaNetX MNXR38093.
- 2,3-Bis(3-hydroxytetradecanoyl)-beta-D-glucosaminyl 1-phosphate + UDP-2,3-bis(3-hydroxytetradecanoyl)glucosamine => proton + Lipid A Disaccharide + UDP in the cytoplasm. Lipid A disaccaride synthase (EC 2.4.1.182), encoded by HPSAT_RS02355 or WP_001142201.1. MetaNetX MNXR55674.
- ATP + Lipid A Disaccharide => ADP + proton + 2,3,23-Tetrakis(beta-hydroxymyristoyl)-D-glucosaminyl-1,6-beta-D-glucosamine 1,4-bisphosphate in the cytoplasm. Tetraacyldisaccharide 4kinase (EC 2.7.1.130), encoded by HPSAT_RS01590 or WP_000833940.1. MetaNetX MNXR5010.
- Water + UDP-2,3-bis(3-hydroxytetradecanoyl)glucosamine => 2 proton + 2,3-Bis(3-hydroxytetradecanoyl)-beta-D-glucosaminyl 1-phosphate + UMP in the cytoplasm. UDP-sugar hydrolase (EC 3.6.1.45), no gene assigned. MetaNetX MNXR5314.

Genes: HPSAT_RS02395, HPSAT_RS01355, HPSAT_RS02390, WP_000684667.1, HPSAT_RS01350, HPSAT_RS05580, HPSAT_RS06060, HPSAT_RS01105, HPSAT_RS01035, WP_000656911.1, HPSAT_RS07495, WP_000593768.1, HPSAT_RS00015, HPSAT_RS02355, WP_001142201.1, HPSAT_RS01590, WP_000833940.1, HPSAT_RS00940, HPSAT_RS01945, WP_000815247.1